One subsystem of AGORA 1.03 Staphylococcus epidermidis ATCC 12228, a genome-scale metabolic model of Staphylococcus epidermidis ATCC 12228: 4 reactions and 4 genes.

- Dimethylallyl diphosphate + Isopentenyl diphosphate → Geranyl diphosphate + Diphosphate in the cytosol. Dimethylallyltranstransferase (EC 2.5.1.1), encoded by unknown genes and g.165.peg.317.
- Geranyl diphosphate + Isopentenyl diphosphate → Farnesyl diphosphate + Diphosphate in the cytosol. Geranyltranstransferase (EC 2.5.1.10), encoded by (g.165.peg.317 and unknown genes or g.165.peg.317.
- Farnesyl diphosphate + Isopentenyl diphosphate → 2-trans,6-trans,10-trans-geranylgeranyl diphosphate(3-) + Diphosphate in the cytosol. Farnesyltranstransferase (EC 2.5.1.29), encoded by g.165.peg.404 or g.165.peg.830.
- Farnesyl diphosphate + Isopentenyl diphosphate → Diphosphate + trans,trans,cis-Geranylgeranyl diphosphate in the cytosol. Farnesyltranstransferase (Trans, Trans, Cis-Geranylgeranyl Diphosphate-Generating) (EC 2.5.1.-), encoded by g.165.peg.2339.

Subsystem: Cholesterol metabolism